A KEGG organism pathway
Organism: Shewanella woodyi (Prokaryotes > Bacteria > other Gammaproteobacteria > Shewanella) (part 4 of 9)
The steps and any description are KEGG's general ones. This genome's genes are matched to them by orthology.

## Reaction sequence 39
3) Precursor Z <=> Molybdopterin. Precursor Z + 2 Thiocarboxy-[sulfur-carrier protein] <=> Molybdopterin + 2 Sulfur-carrier protein (R09395, EC 2.8.1.12). Catalysed by molybdopterin synthase catalytic subunit: Swoo_4789.
4) Molybdopterin <=> Adenylated molybdopterin. ATP + Molybdopterin <=> Diphosphate + Adenylated molybdopterin (R09726, EC 2.7.7.75). Catalysed by molybdopterin adenylyltransferase: Swoo_4792; molybdopterin adenylyltransferase: Swoo_4871.
5) Adenylated molybdopterin <=> Molybdoenzyme molybdenum cofactor. Adenylated molybdopterin + Molybdate <=> Molybdoenzyme molybdenum cofactor + AMP + H2O (R09735, EC 2.10.1.1). Catalysed by molybdopterin molybdotransferase: Swoo_0083, Swoo_4769.

## Reaction sequence 40
1) L-Glutamate <=> 4-Aminobutanoate. L-Glutamate <=> 4-Aminobutanoate + CO2 (R00261, EC 4.1.1.15). Catalysed by glutamate decarboxylase: Swoo_4739.
2) 4-Aminobutanoate <=> Succinate semialdehyde. 4-Aminobutanoate + 2-Oxoglutarate <=> Succinate semialdehyde + L-Glutamate (R01648, EC 2.6.1.19). Catalysed by 4-aminobutyrate aminotransferase / (S)-3-amino-2-methylpropionate transaminase / 5-aminovalerate transaminase: Swoo_3862.
3) Succinate semialdehyde <=> Succinate. Succinate semialdehyde + NAD+ + H2O <=> Succinate + NADH + H+ (R00713, EC 1.2.1.16). Catalysed by succinate-semialdehyde dehydrogenase / glutarate-semialdehyde dehydrogenase: Swoo_3863. Alternatively: Succinate semialdehyde + NADP+ + H2O <=> Succinate + NADPH + H+ (R00714, EC 1.2.1.16, 1.2.1.79). Catalysed by succinate-semialdehyde dehydrogenase / glutarate-semialdehyde dehydrogenase: Swoo_3863.

## Reaction sequence 41
1) IMP <=> N6-(1,2-Dicarboxyethyl)-AMP. GTP + IMP + L-Aspartate <=> GDP + Orthophosphate + N6-(1,2-Dicarboxyethyl)-AMP (R01135, EC 6.3.4.4). Catalysed by adenylosuccinate synthase: Swoo_4219.
2) N6-(1,2-Dicarboxyethyl)-AMP <=> AMP. N6-(1,2-Dicarboxyethyl)-AMP <=> Fumarate + AMP (R01083, EC 4.3.2.2). Catalysed by adenylosuccinate lyase: Swoo_2707.
3) AMP <=> ADP. ATP + AMP <=> 2 ADP (R00127, EC 2.7.4.3). Catalysed by adenylate kinase: Swoo_1798.
4) ADP <=> ATP. ATP + NDP <=> ADP + Nucleoside triphosphate (R00331, EC 2.7.4.6). Catalysed by nucleoside-diphosphate kinase: Swoo_1783.

## Reaction sequence 42
1) L-Arginine <=> Agmatine. L-Arginine <=> Agmatine + CO2 (R00566, EC 4.1.1.19). Catalysed by arginine decarboxylase: Swoo_2057.
2) Agmatine <=> Putrescine. Agmatine + H2O <=> Putrescine + Urea (R01157, EC 3.5.3.11). Catalysed by agmatinase: Swoo_2059.
3) New starting compound: S-Adenosyl-L-methionine <=> S-Adenosylmethioninamine. S-Adenosyl-L-methionine + H+ <=> S-Adenosylmethioninamine + CO2 (R00178, EC 4.1.1.50). Catalysed by S-adenosylmethionine decarboxylase: Swoo_2058.
4) S-Adenosylmethioninamine + Putrescine <=> Spermidine. S-Adenosylmethioninamine + Putrescine <=> 5'-Methylthioadenosine + Spermidine (R01920, EC 2.5.1.16). Catalysed by spermidine synthase: Swoo_0724.

## Reaction sequence 43
1) D-Ribulose 5-phosphate <=> D-Arabinose 5-phosphate. D-Arabinose 5-phosphate <=> D-Ribulose 5-phosphate (R01530, EC 5.3.1.13). Catalysed by arabinose-5-phosphate isomerase: Swoo_4235.
2) D-Arabinose 5-phosphate <=> 3-Deoxy-D-manno-octulosonate 8-phosphate. 3-Deoxy-D-manno-octulosonate 8-phosphate + Orthophosphate <=> Phosphoenolpyruvate + D-Arabinose 5-phosphate + H2O (R03254, EC 2.5.1.55). Catalysed by 2-dehydro-3-deoxyphosphooctonate aldolase (KDO 8-P synthase): Swoo_3674.
3) 3-Deoxy-D-manno-octulosonate 8-phosphate <=> 3-Deoxy-D-manno-octulosonate. 3-Deoxy-D-manno-octulosonate 8-phosphate + H2O <=> 3-Deoxy-D-manno-octulosonate + Orthophosphate (R03350, EC 3.1.3.45). Catalysed by 3-deoxy-D-manno-octulosonate 8-phosphate phosphatase (KDO 8-P phosphatase): Swoo_4236.
4) 3-Deoxy-D-manno-octulosonate <=> CMP-3-deoxy-D-manno-octulosonate. CTP + 3-Deoxy-D-manno-octulosonate <=> Diphosphate + CMP-3-deoxy-D-manno-octulosonate (R03351, EC 2.7.7.38). Catalysed by 3-deoxy-manno-octulosonate cytidylyltransferase (CMP-KDO synthetase): Swoo_2182.

## Reaction sequence 44
1) Tetrahydrofolate <=> 5,10-Methylenetetrahydrofolate. 5,10-Methylenetetrahydrofolate + Glycine + H2O <=> Tetrahydrofolate + L-Serine (R00945, EC 2.1.2.1). Catalysed by glycine hydroxymethyltransferase: Swoo_1380.
2) 5,10-Methylenetetrahydrofolate <=> 5,10-Methenyltetrahydrofolate. 5,10-Methylenetetrahydrofolate + NADP+ <=> 5,10-Methenyltetrahydrofolate + NADPH (R01220, EC 1.5.1.5). Catalysed by methylenetetrahydrofolate dehydrogenase (NADP+) / methenyltetrahydrofolate cyclohydrolase: Swoo_3115.
3) 5,10-Methenyltetrahydrofolate <=> 10-Formyltetrahydrofolate. 5,10-Methenyltetrahydrofolate + H2O <=> 10-Formyltetrahydrofolate + H+ (R01655, EC 3.5.4.9). Catalysed by methylenetetrahydrofolate dehydrogenase (NADP+) / methenyltetrahydrofolate cyclohydrolase: Swoo_3115.
4) 10-Formyltetrahydrofolate <=> Tetrahydrofolate. Tetrahydrofolate + Formate + ATP <=> ADP + Orthophosphate + 10-Formyltetrahydrofolate (R00943, EC 6.3.4.3). Catalysed by formate--tetrahydrofolate ligase: Swoo_4339.

## Reaction sequence 45 (genes listed for only part of it)
1) L-Histidine <=> Urocanate. L-Histidine <=> Urocanate + Ammonia (R01168, EC 4.3.1.3). Catalysed by histidine ammonia-lyase: Swoo_3913, Swoo_4602, Swoo_4837.
2) Urocanate <=> 4-Imidazolone-5-propanoate. 4-Imidazolone-5-propanoate <=> Urocanate + H2O (R02914, EC 4.2.1.49). Catalysed by urocanate hydratase: Swoo_4838.
3) 4-Imidazolone-5-propanoate <=> N-Formimino-L-glutamate. 4-Imidazolone-5-propanoate + H2O <=> N-Formimino-L-glutamate (R02288, EC 3.5.2.7). Catalysed by imidazolonepropionase: Swoo_4840.
4) N-Formimino-L-glutamate <=> N-Formyl-L-glutamate. Reaction R02286. No gene is listed for this step.
5) N-Formyl-L-glutamate <=> L-Glutamate. Reaction R00525. No gene is listed for this step.
* Alternative to steps 4-5: N-Formimino-L-glutamate <=> L-Glutamate. N-Formimino-L-glutamate + H2O <=> L-Glutamate + Formamide (R02285, EC 3.5.3.8). Catalysed by formiminoglutamase: Swoo_0528.

## Reaction sequence 46
1) beta-D-Glucose 6-phosphate <=> D-Glucono-1,5-lactone 6-phosphate. Reaction R02736 (Swoo_2539), as in step 1 of reaction sequence 5.
2) D-Glucono-1,5-lactone 6-phosphate <=> 6-Phospho-D-gluconate. Reaction R02035 (Swoo_2538), as in step 2 of reaction sequence 5.
3) 6-Phospho-D-gluconate <=> 2-Dehydro-3-deoxy-6-phospho-D-gluconate. 6-Phospho-D-gluconate <=> 2-Dehydro-3-deoxy-6-phospho-D-gluconate + H2O (R02036, EC 4.2.1.12). Catalysed by phosphogluconate dehydratase: Swoo_2537.
4) 2-Dehydro-3-deoxy-6-phospho-D-gluconate <=> D-Glyceraldehyde 3-phosphate + Pyruvate (R05605, EC 4.1.2.14). Catalysed by 2-dehydro-3-deoxyphosphogluconate aldolase / (4S)-4-hydroxy-2-oxoglutarate aldolase: Swoo_2536.

## Reaction sequence 47
1) Sulfate <=> Adenylyl sulfate. ATP + Sulfate <=> Diphosphate + Adenylyl sulfate (R00529, EC 2.7.7.4). Catalysed by sulfate adenylyltransferase subunit 1: Swoo_1687; sulfate adenylyltransferase subunit 2: Swoo_1686.
2) Adenylyl sulfate <=> 3'-Phosphoadenylyl sulfate. ATP + Adenylyl sulfate <=> ADP + 3'-Phosphoadenylyl sulfate (R00509, EC 2.7.1.25). Catalysed by adenylylsulfate kinase: Swoo_1689.
3) 3'-Phosphoadenylyl sulfate <=> Sulfite. Thioredoxin + 3'-Phosphoadenylyl sulfate <=> Thioredoxin disulfide + Sulfite + Adenosine 3',5'-bisphosphate (R02021, EC 1.8.4.8). Catalysed by phosphoadenosine phosphosulfate reductase: Swoo_0778.
4) Sulfite <=> Hydrogen sulfide. Hydrogen sulfide + 3 NADP+ + 3 H2O <=> Sulfite + 3 NADPH + 3 H+ (R00858, EC 1.8.1.2). Catalysed by sulfite reductase (NADPH) flavoprotein alpha-component: Swoo_0776; sulfite reductase (NADPH) hemoprotein beta-component: Swoo_0777.

## Reaction sequence 48
1) Glycine + Lipoylprotein <=> [Protein]-S8-aminomethyldihydrolipoyllysine + CO2 (R03425, EC 1.4.4.2). Catalysed by glycine cleavage system P protein (glycine dehydrogenase): Swoo_3967.
2) [Protein]-S8-aminomethyldihydrolipoyllysine + Tetrahydrofolate <=> Dihydrolipoylprotein + 5,10-Methylenetetrahydrofolate + Ammonia (R04125, EC 2.1.2.10). Catalysed by glycine cleavage system T protein (aminomethyltransferase): Swoo_3969.
3) Dihydrolipoylprotein <=> Lipoylprotein. Dihydrolipoylprotein + NAD+ <=> Lipoylprotein + NADH + H+ (R03815, EC 1.8.1.4). Catalysed by dihydrolipoyl dehydrogenase: Swoo_0321.
4) From the substrate of step 2: Glycine + Tetrahydrofolate <=> Ammonia + 5,10-Methylenetetrahydrofolate. Glycine + Tetrahydrofolate + NAD+ <=> 5,10-Methylenetetrahydrofolate + Ammonia + CO2 + NADH + H+ (R01221, EC 1.4.1.27). Catalysed by glycine cleavage system P protein (glycine dehydrogenase): Swoo_3967; dihydrolipoyl dehydrogenase: Swoo_0321; glycine cleavage system T protein (aminomethyltransferase): Swoo_3969; glycine cleavage system H protein: Swoo_3968.

## Reaction sequence 49
1) D-Galactose <=> alpha-D-Galactose (R10619, EC 5.1.3.3). Catalysed by aldose 1-epimerase: Swoo_0651.
2) alpha-D-Galactose <=> alpha-D-Galactose 1-phosphate. ATP + alpha-D-Galactose <=> ADP + alpha-D-Galactose 1-phosphate (R01092, EC 2.7.1.6). Catalysed by galactokinase: Swoo_0652, Swoo_2085, Swoo_3662.
3) alpha-D-Galactose 1-phosphate + UDP-glucose <=> UDP-alpha-D-galactose + D-Glucose 1-phosphate. UDP-glucose + alpha-D-Galactose 1-phosphate <=> D-Glucose 1-phosphate + UDP-alpha-D-galactose (R00955, EC 2.7.7.12). Catalysed by UDPglucose--hexose-1-phosphate uridylyltransferase: Swoo_2084.
4) UDP-alpha-D-galactose <=> UDP-glucose. UDP-glucose <=> UDP-alpha-D-galactose (R00291, EC 5.1.3.2). Catalysed by UDP-glucose 4-epimerase: Swoo_0595, Swoo_1713, Swoo_3663.

## Reaction sequence 50
1) 3-Methyl-2-oxobutanoic acid + Acetyl-CoA <=> alpha-Isopropylmalate. alpha-Isopropylmalate + CoA <=> Acetyl-CoA + 3-Methyl-2-oxobutanoic acid + H2O (R01213, EC 2.3.3.13). Catalysed by 2-isopropylmalate synthase: Swoo_4550.
2) alpha-Isopropylmalate => (2R,3S)-3-Isopropylmalate. alpha-Isopropylmalate <=> 2-Isopropylmaleate + H2O (R03968, EC 4.2.1.33). Catalysed by 3-isopropylmalate/(R)-2-methylmalate dehydratase large subunit: Swoo_4548; 3-isopropylmalate/(R)-2-methylmalate dehydratase small subunit: Swoo_4547. Then: (2R,3S)-3-Isopropylmalate <=> 2-Isopropylmaleate + H2O (R04001, EC 4.2.1.33). Catalysed by 3-isopropylmalate/(R)-2-methylmalate dehydratase large subunit: Swoo_4548; 3-isopropylmalate/(R)-2-methylmalate dehydratase small subunit: Swoo_4547.
3) (2R,3S)-3-Isopropylmalate <=> 4-Methyl-2-oxopentanoate. (2R,3S)-3-Isopropylmalate + NAD+ <=> (2S)-2-Isopropyl-3-oxosuccinate + NADH + H+ (R04426, EC 1.1.1.85). Catalysed by 3-isopropylmalate dehydrogenase: Swoo_4549. Then: 4-Methyl-2-oxopentanoate + CO2 <=> (2S)-2-Isopropyl-3-oxosuccinate (R01652). Non-enzymatic.

## Reaction sequence 51
1) D-Glucose 1-phosphate <=> dTDP-glucose. dTTP + D-Glucose 1-phosphate <=> Diphosphate + dTDP-glucose (R02328, EC 2.7.7.24). Catalysed by glucose-1-phosphate thymidylyltransferase: Swoo_1681.
2) dTDP-glucose <=> dTDP-4-oxo-6-deoxy-D-glucose. dTDP-glucose <=> dTDP-4-oxo-6-deoxy-D-glucose + H2O (R06513, EC 4.2.1.46). Catalysed by dTDP-glucose 4,6-dehydratase: Swoo_1683.
3) dTDP-4-oxo-6-deoxy-D-glucose <=> dTDP-4-dehydro-beta-L-rhamnose (R06514, EC 5.1.3.13). Catalysed by dTDP-4-dehydrorhamnose 3,5-epimerase: Swoo_1682.
4) dTDP-4-dehydro-beta-L-rhamnose <=> dTDP-L-rhamnose. dTDP-L-rhamnose + NADP+ <=> dTDP-4-dehydro-beta-L-rhamnose + NADPH + H+ (R02777, EC 1.1.1.133). Catalysed by dTDP-4-dehydrorhamnose reductase: Swoo_1661, Swoo_1684.

## Reaction sequence 52
1) Octanoyl-[acp] <=> [Lipoyl-carrier protein E2]-N6-octanoyl-L-lysine. Octanoyl-[acp] + Lipoyl-carrier protein E2 <=> [Lipoyl-carrier protein E2]-N6-octanoyl-L-lysine + Acyl-carrier protein (R12427, EC 2.3.1.181). Catalysed by lipoyl(octanoyl) transferase: Swoo_3714.
2) [Lipoyl-carrier protein E2]-N6-octanoyl-L-lysine <=> Enzyme N6-(dihydrolipoyl)lysine. [Lipoyl-carrier protein E2]-N6-octanoyl-L-lysine + [Fe-S] cluster scaffold protein carrying a [4Fe-4S]2+ cluster + 2 S-Adenosyl-L-methionine + 2 Reduced [2Fe-2S] ferredoxin + 8 H+ <=> Enzyme N6-(dihydrolipoyl)lysine + [Fe-S] cluster scaffold protein + 2 Hydrogen sulfide + 4 Fe2+ + 2 L-Methionine + 2 5'-Deoxyadenosine + 2 Oxidized [2Fe-2S] ferredoxin (R12423, EC 2.8.1.8). Catalysed by lipoyl synthase: Swoo_3715.
3) From the substrate of step 1: Octanoyl-[acp] <=> [Glycine cleavage system H]-N6-octanoyl-L-lysine. Octanoyl-[acp] + Glycine cleavage system H <=> [Glycine cleavage system H]-N6-octanoyl-L-lysine + Acyl-carrier protein (R12428, EC 2.3.1.181). Catalysed by lipoyl(octanoyl) transferase: Swoo_3714.
4) [Glycine cleavage system H]-N6-octanoyl-L-lysine <=> Dihydrolipoylprotein. [Glycine cleavage system H]-N6-octanoyl-L-lysine + [Fe-S] cluster scaffold protein carrying a [4Fe-4S]2+ cluster + 2 S-Adenosyl-L-methionine + 2 Reduced [2Fe-2S] ferredoxin + 8 H+ <=> Dihydrolipoylprotein + [Fe-S] cluster scaffold protein + 2 Hydrogen sulfide + 4 Fe2+ + 2 L-Methionine + 2 5'-Deoxyadenosine + 2 Oxidized [2Fe-2S] ferredoxin (R12424, EC 2.8.1.8). Catalysed by lipoyl synthase: Swoo_3715.

## Reaction sequence 53
1) Hydroxyproline <=> cis-4-Hydroxy-D-proline (R03296, EC 5.1.1.8). Catalysed by 4-hydroxyproline epimerase: Swoo_2823.
2) cis-4-Hydroxy-D-proline <=> 1-Pyrroline-4-hydroxy-2-carboxylate. cis-4-Hydroxy-D-proline + Acceptor <=> 1-Pyrroline-4-hydroxy-2-carboxylate + Reduced acceptor (R11428, EC 1.5.99.-). Catalysed by D-hydroxyproline dehydrogenase: Swoo_2820.
3) 1-Pyrroline-4-hydroxy-2-carboxylate <=> 2,5-Dioxopentanoate. 1-Pyrroline-4-hydroxy-2-carboxylate + H2O <=> 2,5-Dioxopentanoate + Ammonia (R02280, EC 3.5.4.22). Catalysed by 1-pyrroline-4-hydroxy-2-carboxylate deaminase: Swoo_2822.
4) 2,5-Dioxopentanoate <=> 2-Oxoglutarate. 2,5-Dioxopentanoate + NADP+ + H2O <=> 2-Oxoglutarate + NADPH + H+ (R00264, EC 1.2.1.26). Catalysed by 2,5-dioxopentanoate dehydrogenase: Swoo_2824.

## Reaction sequence 54
1) UDP-N-acetyl-alpha-D-glucosamine <=> UDP-N-acetyl-2-amino-2-deoxy-D-glucuronate. UDP-N-acetyl-alpha-D-glucosamine + 2 NAD+ + H2O <=> UDP-N-acetyl-2-amino-2-deoxy-D-glucuronate + 2 NADH + 2 H+ (R00421, EC 1.1.1.136). Catalysed by UDP-N-acetyl-D-glucosamine/UDP-N-acetyl-D-galactosamine dehydrogenase: Swoo_1654.
2) UDP-N-acetyl-2-amino-2-deoxy-D-glucuronate <=> UDP-N-acetyl-D-galactosaminuronic acid (R08706, EC 5.1.3.45). Catalysed by UDP-N-acetylglucosamine/UDP-N-acetyl-alpha-D-glucosaminouronate 4-epimerase: Swoo_1655.
3) From the substrate of step 1: UDP-N-acetyl-alpha-D-glucosamine <=> UDP-N-acetyl-D-galactosamine (R00418, EC 5.1.3.7). Catalysed by UDP-N-acetylglucosamine/UDP-N-acetyl-alpha-D-glucosaminouronate 4-epimerase: Swoo_1655.
4) UDP-N-acetyl-D-galactosamine <=> UDP-N-acetyl-D-galactosaminuronic acid. UDP-N-acetyl-D-galactosamine + 2 NAD+ + H2O <=> UDP-N-acetyl-D-galactosaminuronic acid + 2 NADH + 2 H+ (R06894, EC 1.1.1.-). Catalysed by UDP-N-acetyl-D-glucosamine/UDP-N-acetyl-D-galactosamine dehydrogenase: Swoo_1654.

## Reaction sequence 55
1) 1,6-Anhydro-N-acetyl-beta-muramate <=> N-Acetylmuramic acid 6-phosphate. ATP + 1,6-Anhydro-N-acetyl-beta-muramate + H2O <=> ADP + N-Acetylmuramic acid 6-phosphate (R12755, EC 2.7.1.170). Catalysed by anhydro-N-acetylmuramic acid kinase: Swoo_1210.
2) N-Acetylmuramic acid 6-phosphate <=> N-Acetylmuramate. N-Acetylmuramic acid 6-phosphate + H2O <=> N-Acetylmuramate + Orthophosphate (R11785, EC 3.1.3.105). Catalysed by N-acetyl-D-muramate 6-phosphate phosphatase: Swoo_2304.
3) N-Acetylmuramate <=> N-Acetylmuramic acid alpha-1-phosphate. N-Acetylmuramate + ATP <=> N-Acetylmuramic acid alpha-1-phosphate + ADP (R11024, EC 2.7.1.221). Catalysed by N-acetylmuramate 1-kinase: Swoo_1018.
4) N-Acetylmuramic acid alpha-1-phosphate <=> UDP-N-acetylmuramate. N-Acetylmuramic acid alpha-1-phosphate + UTP <=> UDP-N-acetylmuramate + Diphosphate (R11025, EC 2.7.7.99). Catalysed by N-acetyl-alpha-D-muramate 1-phosphate uridylyltransferase: Swoo_1019.

## Reaction sequence 56
1) 3-Phospho-D-glycerate <=> 3-Phosphonooxypyruvate. 3-Phospho-D-glycerate + NAD+ <=> 3-Phosphonooxypyruvate + NADH + H+ (R01513, EC 1.1.1.95). Catalysed by D-3-phosphoglycerate dehydrogenase / 2-oxoglutarate reductase: Swoo_3889.
2) 3-Phosphonooxypyruvate <=> O-Phospho-L-serine. O-Phospho-L-serine + 2-Oxoglutarate <=> 3-Phosphonooxypyruvate + L-Glutamate (R04173, EC 2.6.1.52). Catalysed by phosphoserine aminotransferase: Swoo_2307.
3) O-Phospho-L-serine <=> L-Serine. O-Phospho-L-serine + H2O <=> L-Serine + Orthophosphate (R00582, EC 3.1.3.3). Catalysed by phosphoserine phosphatase: Swoo_3544.

## Reaction sequence 57
1) Chorismate <=> Prephenate (R01715, EC 5.4.99.5). Catalysed by chorismate mutase: Swoo_3147; chorismate mutase / prephenate dehydratase: Swoo_1263; chorismate mutase / prephenate dehydrogenase: Swoo_1259.
2) Prephenate <=> Phenylpyruvate. Prephenate <=> Phenylpyruvate + H2O + CO2 (R01373, EC 4.2.1.51). Catalysed by chorismate mutase / prephenate dehydratase: Swoo_1263.
3) Phenylpyruvate <=> L-Phenylalanine. L-Phenylalanine + 2-Oxoglutarate <=> Phenylpyruvate + L-Glutamate (R00694, EC 2.6.1.1, 2.6.1.57, 2.6.1.9). Catalysed by aspartate aminotransferase: Swoo_2308; histidinol-phosphate aminotransferase: Swoo_2090, Swoo_4751; aromatic-amino-acid transaminase: Swoo_2411.

## Reaction sequence 58
1) L-Glutamate <=> L-Glutamyl 5-phosphate. ATP + L-Glutamate <=> ADP + L-Glutamyl 5-phosphate (R00239, EC 2.7.2.11). Catalysed by glutamate 5-kinase: Swoo_3599.
2) L-Glutamyl 5-phosphate <=> L-Glutamate 5-semialdehyde. L-Glutamate 5-semialdehyde + Orthophosphate + NADP+ <=> L-Glutamyl 5-phosphate + NADPH + H+ (R03313, EC 1.2.1.41). Catalysed by glutamate-5-semialdehyde dehydrogenase: Swoo_3598.
3) L-Glutamate 5-semialdehyde <=> (S)-1-Pyrroline-5-carboxylate. L-Glutamate 5-semialdehyde <=> (S)-1-Pyrroline-5-carboxylate + H2O (R03314). Non-enzymatic.
4) (S)-1-Pyrroline-5-carboxylate <=> L-Proline. L-Proline + NADP+ <=> (S)-1-Pyrroline-5-carboxylate + NADPH + H+ (R01251, EC 1.5.1.2). Catalysed by pyrroline-5-carboxylate reductase: Swoo_1331.

## Reaction sequence 59
1) alpha-D-Glucose <=> alpha-D-Glucose 6-phosphate. ATP + alpha-D-Glucose <=> ADP + alpha-D-Glucose 6-phosphate (R01786, EC 2.7.1.2). Catalysed by glucokinase: Swoo_0562.
2) alpha-D-Glucose 6-phosphate <=> D-Glucose 1-phosphate. D-Glucose 1-phosphate <=> alpha-D-Glucose 6-phosphate (R00959, EC 5.4.2.2). Catalysed by phosphoglucomutase: Swoo_2275.
3) D-Glucose 1-phosphate <=> UDP-glucose. UTP + D-Glucose 1-phosphate <=> Diphosphate + UDP-glucose (R00289, EC 2.7.7.9). Catalysed by UTP--glucose-1-phosphate uridylyltransferase: Swoo_1714.

## Reaction sequence 60
1) Choline <=> Betaine aldehyde. Choline + Acceptor <=> Betaine aldehyde + Reduced acceptor (R01025, EC 1.1.99.1). Catalysed by choline dehydrogenase: Swoo_1196.
2) Betaine aldehyde <=> Betaine. Betaine aldehyde + NAD+ + H2O <=> Betaine + NADH + 2 H+ (R02565, EC 1.2.1.8). Catalysed by betaine-aldehyde dehydrogenase: Swoo_1197. Alternatively: Betaine aldehyde + NADP+ + H2O <=> Betaine + NADPH + 2 H+ (R02566, EC 1.2.1.8). Catalysed by betaine-aldehyde dehydrogenase: Swoo_1197.

## Reaction sequence 61
1) Pyruvate + Thiamin diphosphate => 2-(alpha-Hydroxyethyl)thiamine diphosphate. Pyruvate + Thiamin diphosphate <=> 2-(alpha-Hydroxyethyl)thiamine diphosphate + CO2 (R00014, EC 1.2.4.1, 2.2.1.6). Catalysed by pyruvate dehydrogenase E1 component: Swoo_0319; acetolactate synthase I/II/III large subunit: Swoo_0442, Swoo_1955; acetolactate synthase I/III small subunit: Swoo_1954; acetolactate synthase II small subunit: Swoo_0443.
2) 2-(alpha-Hydroxyethyl)thiamine diphosphate + Enzyme N6-(lipoyl)lysine <=> [Dihydrolipoyllysine-residue acetyltransferase] S-acetyldihydrolipoyllysine + Thiamin diphosphate (R03270, EC 1.2.4.1). Catalysed by pyruvate dehydrogenase E1 component: Swoo_0319.
3) [Dihydrolipoyllysine-residue acetyltransferase] S-acetyldihydrolipoyllysine => Acetyl-CoA + Enzyme N6-(dihydrolipoyl)lysine. Acetyl-CoA + Enzyme N6-(dihydrolipoyl)lysine <=> CoA + [Dihydrolipoyllysine-residue acetyltransferase] S-acetyldihydrolipoyllysine (R02569, EC 2.3.1.12). Catalysed by pyruvate dehydrogenase E2 component (dihydrolipoyllysine-residue acetyltransferase): Swoo_0320.
* Alternative to steps 1-3: Pyruvate <=> Acetyl-CoA. Pyruvate + CoA + NAD+ <=> Acetyl-CoA + CO2 + NADH + H+ (R00209, EC 1.2.1.104). Catalysed by pyruvate dehydrogenase E1 component: Swoo_0319; dihydrolipoyl dehydrogenase: Swoo_0321; pyruvate dehydrogenase E2 component (dihydrolipoyllysine-residue acetyltransferase): Swoo_0320. Alternatively: 2 Reduced ferredoxin + Acetyl-CoA + CO2 + 2 H+ <=> 2 Oxidized ferredoxin + Pyruvate + CoA (R01196, EC 1.2.7.11). Catalysed by 2-oxoglutarate/2-oxoacid ferredoxin oxidoreductase subunit alpha: Swoo_1137; 2-oxoglutarate/2-oxoacid ferredoxin oxidoreductase subunit beta: Swoo_1138.
4) Enzyme N6-(dihydrolipoyl)lysine <=> Enzyme N6-(lipoyl)lysine. Reaction R07618 (Swoo_0321), as in step 6 of reaction sequence 3.

## Reaction sequence 62
1) Phosphatidate <=> CDP-diacylglycerol. CTP + Phosphatidate <=> Diphosphate + CDP-diacylglycerol (R01799, EC 2.7.7.41). Catalysed by phosphatidate cytidylyltransferase: Swoo_3276.
2) CDP-diacylglycerol <=> Phosphatidylserine. CDP-diacylglycerol + L-Serine <=> CMP + Phosphatidylserine (R01800, EC 2.7.8.8). Catalysed by CDP-diacylglycerol---serine O-phosphatidyltransferase: Swoo_2327; CDP-diacylglycerol---serine O-phosphatidyltransferase: Swoo_3718.
3) Phosphatidylserine <=> Phosphatidylethanolamine. Phosphatidylserine <=> Phosphatidylethanolamine + CO2 (R02055, EC 4.1.1.65). Catalysed by phosphatidylserine decarboxylase: Swoo_4180.

## Reaction sequence 63
1) Carbamoyl phosphate + L-Ornithine <=> L-Citrulline. Carbamoyl phosphate + L-Ornithine <=> Orthophosphate + L-Citrulline (R01398, EC 2.1.3.3). Catalysed by ornithine carbamoyltransferase: Swoo_0331.
2) L-Citrulline + L-Aspartate <=> N-(L-Arginino)succinate. ATP + L-Citrulline + L-Aspartate <=> AMP + Diphosphate + N-(L-Arginino)succinate (R01954, EC 6.3.4.5). Catalysed by argininosuccinate synthase: Swoo_0332.
3) N-(L-Arginino)succinate <=> L-Arginine + Fumarate. N-(L-Arginino)succinate <=> Fumarate + L-Arginine (R01086, EC 4.3.2.1). Catalysed by argininosuccinate lyase: Swoo_0333.

## Reaction sequence 64
1) L-Serine <=> O-Acetyl-L-serine. L-Serine + Acetyl-CoA <=> O-Acetyl-L-serine + CoA (R00586, EC 2.3.1.30). Catalysed by serine O-acetyltransferase: Swoo_0438, Swoo_1774.
2) O-Acetyl-L-serine + Hydrogen sulfide <=> L-Cysteine. O-Acetyl-L-serine + Hydrogen sulfide <=> L-Cysteine + Acetate (R00897, EC 2.5.1.47). Catalysed by cysteine synthase: Swoo_2550, Swoo_2857.

## Reaction sequence 65
1) L-Glutamate <=> gamma-L-Glutamyl-L-cysteine. ATP + L-Glutamate + L-Cysteine <=> ADP + Orthophosphate + gamma-L-Glutamyl-L-cysteine (R00894, EC 6.3.2.2). Catalysed by glutamate---cysteine ligase: Swoo_3326.
2) gamma-L-Glutamyl-L-cysteine <=> Glutathione. ATP + gamma-L-Glutamyl-L-cysteine + Glycine <=> ADP + Orthophosphate + Glutathione (R00497, EC 6.3.2.3). Catalysed by glutathione synthase: Swoo_0914, Swoo_2096, Swoo_4135.

## Reaction sequence 66
1) Acetyl-CoA <=> Acetyl phosphate. Acetyl-CoA + Orthophosphate <=> CoA + Acetyl phosphate (R00230, EC 2.3.1.8). Catalysed by phosphate acetyltransferase: Swoo_2887.
2) Acetyl phosphate <=> Acetate. ATP + Acetate <=> ADP + Acetyl phosphate (R00315, EC 2.7.2.1). Catalysed by acetate kinase: Swoo_2886.

## Reaction sequence 67
1) L-Proline <=> (S)-1-Pyrroline-5-carboxylate. L-Proline + Quinone <=> (S)-1-Pyrroline-5-carboxylate + Hydroquinone (R01253, EC 1.5.5.2). Catalysed by RHH-type transcriptional regulator, proline utilization regulon repressor / proline dehydrogenase / delta 1-pyrroline-5-carboxylate dehydrogenase: Swoo_0714.
2) (S)-1-Pyrroline-5-carboxylate <=> L-Glutamate 5-semialdehyde. L-Glutamate 5-semialdehyde <=> (S)-1-Pyrroline-5-carboxylate + H2O (R03314). Non-enzymatic.
3) L-Glutamate 5-semialdehyde <=> L-Glutamate. L-Glutamate 5-semialdehyde + NADP+ + H2O <=> L-Glutamate + NADPH + H+ (R13148, EC 1.2.1.88). Catalysed by RHH-type transcriptional regulator, proline utilization regulon repressor / proline dehydrogenase / delta 1-pyrroline-5-carboxylate dehydrogenase: Swoo_0714.

## Reaction sequence 68 (genes listed for only part of it)
1) CO2 + D-Ribulose 1,5-bisphosphate <=> 3-Phospho-D-glycerate. Reaction R00024. No gene is listed for this step.
2) 3-Phospho-D-glycerate <=> 3-Phospho-D-glyceroyl phosphate. Reaction R01512 (Swoo_0878), as in step 4 of reaction sequence 20.
3) 3-Phospho-D-glyceroyl phosphate <=> D-Glyceraldehyde 3-phosphate. Reaction R01061 (Swoo_2393, Swoo_2395), as in step 5 of reaction sequence 20.
4) D-Glyceraldehyde 3-phosphate <=> Glycerone phosphate. Reaction R01015 (Swoo_3565), as in step 6 of reaction sequence 20.
5) D-Glyceraldehyde 3-phosphate + Glycerone phosphate <=> D-Fructose 1,6-bisphosphate. Reaction R01068 (Swoo_0879), as in step 7 of reaction sequence 20.
6) D-Fructose 1,6-bisphosphate <=> D-Fructose 6-phosphate. Reaction R00762 (Swoo_3770), as in step 8 of reaction sequence 20.
7) D-Fructose 6-phosphate + D-Glyceraldehyde 3-phosphate <=> D-Erythrose 4-phosphate + D-Xylulose 5-phosphate. Reaction R01067 (Swoo_0876), as in step 8 of reaction sequence 5.
8) D-Erythrose 4-phosphate + Glycerone phosphate <=> Sedoheptulose 1,7-bisphosphate. Sedoheptulose 1,7-bisphosphate <=> Glycerone phosphate + D-Erythrose 4-phosphate (R01829, EC 4.1.2.13). Catalysed by fructose-bisphosphate aldolase, class II: Swoo_0879.
9) From the product of step 7: D-Erythrose 4-phosphate + D-Fructose 6-phosphate <=> Sedoheptulose 7-phosphate + D-Glyceraldehyde 3-phosphate. Reaction R08575 (Swoo_1280), as in step 7 of reaction sequence 5.
10) From the product of step 8: Sedoheptulose 1,7-bisphosphate <=> Sedoheptulose 7-phosphate. Reaction R01845. No gene is listed for this step.
11) Sedoheptulose 7-phosphate + D-Glyceraldehyde 3-phosphate <=> D-Ribose 5-phosphate + D-Xylulose 5-phosphate. Reaction R01641 (Swoo_0876), as in step 6 of reaction sequence 5.
12) D-Ribose 5-phosphate <=> D-Ribulose 5-phosphate. Reaction R01056 (Swoo_0955), as in step 5 of reaction sequence 5.
13) From the product of step 11: D-Xylulose 5-phosphate <=> D-Ribulose 5-phosphate. Reaction R01529 (Swoo_0346), as in step 4 of reaction sequence 5.
14) D-Ribulose 5-phosphate <=> D-Ribulose 1,5-bisphosphate. ATP + D-Ribulose 5-phosphate <=> ADP + D-Ribulose 1,5-bisphosphate (R01523, EC 2.7.1.19). Catalysed by phosphoribulokinase: Swoo_0668.

## Reaction sequence 69 (genes listed for only part of it)
1) Acetyl-CoA <=> Pyruvate. Reaction R01196 (Swoo_1137, Swoo_1138), as in the alternative to steps 1-3 of reaction sequence 61.
2) Pyruvate <=> Phosphoenolpyruvate. ATP + Pyruvate + H2O <=> AMP + Phosphoenolpyruvate + Orthophosphate (R00199, EC 2.7.9.2). Catalysed by pyruvate, water dikinase: Swoo_2715.
3) Phosphoenolpyruvate <=> Oxaloacetate. Orthophosphate + Oxaloacetate <=> H2O + Phosphoenolpyruvate + CO2 (R00345, EC 4.1.1.31). Catalysed by phosphoenolpyruvate carboxylase: Swoo_0327.
4) Oxaloacetate <=> (S)-Malate. Reaction R00342 (Swoo_1002), as in step 10 of reaction sequence 3.
5) (S)-Malate <=> Fumarate. Reaction R01082 (Swoo_2227, Swoo_4264), as in step 9 of reaction sequence 3.
6) Fumarate <=> Succinate. Reaction R02164 (Swoo_0509, Swoo_1835, Swoo_1836, Swoo_1833, Swoo_1834, Swoo_0510, Swoo_0507, Swoo_0508), as in step 8 of reaction sequence 3.
7) Succinate <=> Succinyl-CoA. Reaction R00405 (Swoo_1840, Swoo_1839), as in step 7 of reaction sequence 3.
8) Succinyl-CoA <=> 2-Oxoglutarate. Reaction R01197 (Swoo_1137, Swoo_1138), as in the alternative to steps 4-5 of reaction sequence 3.
9) 2-Oxoglutarate <=> Isocitrate. Reaction R00267 (Swoo_2702), as in step 3 of reaction sequence 3.
10) Isocitrate <=> cis-Aconitate. Reaction R01900 (Swoo_0285), as in step 2 of reaction sequence 3.
11) cis-Aconitate <=> Citrate. Reaction R01325 (Swoo_0285), as in step 2 of reaction sequence 3.
12) Citrate <=> (3S)-Citryl-CoA. Reaction R01322. No gene is listed for this step.
13) (3S)-Citryl-CoA <=> Oxaloacetate + Acetyl-CoA. Reaction R00354. No gene is listed for this step.

## Reaction sequence 70 (genes listed for only part of it)
1) Catechol <=> 2-Hydroxymuconate semialdehyde. Reaction R00816. No gene is listed for this step.
2) 2-Hydroxymuconate semialdehyde <=> 2-Hydroxymuconate. 2-Hydroxymuconate semialdehyde + NAD+ + H2O <=> 2-Hydroxymuconate + NADH + H+ (R02762, EC 1.2.1.85). Catalysed by aminomuconate-semialdehyde/2-hydroxymuconate-6-semialdehyde dehydrogenase: Swoo_1410.
3) 2-Hydroxymuconate <=> gamma-Oxalocrotonate. Reaction R03966. No gene is listed for this step.
4) gamma-Oxalocrotonate <=> 2-Hydroxy-2,4-pentadienoate. gamma-Oxalocrotonate <=> 2-Hydroxy-2,4-pentadienoate + CO2 (R02602, EC 4.1.1.77). Catalysed by 2-oxo-3-hexenedioate decarboxylase: Swoo_1406.
5) 2-Hydroxy-2,4-pentadienoate <=> 4-Hydroxy-2-oxopentanoate. 2-Hydroxy-2,4-pentadienoate + H2O <=> 4-Hydroxy-2-oxopentanoate (R02601, EC 4.2.1.80). Catalysed by 2-oxopent-4-enoate/cis-2-oxohex-4-enoate hydratase: Swoo_1392.
6) 4-Hydroxy-2-oxopentanoate <=> Pyruvate + Acetaldehyde. Acetaldehyde + Pyruvate <=> 4-Hydroxy-2-oxopentanoate (R00750, EC 4.1.3.39). Catalysed by 4-hydroxy-2-oxovalerate/4-hydroxy-2-oxohexanoate aldolase: Swoo_1390.
7) Acetaldehyde <=> Acetyl-CoA. Acetaldehyde + CoA + NAD+ <=> Acetyl-CoA + NADH + H+ (R00228, EC 1.2.1.10). Catalysed by acetaldehyde dehydrogenase / alcohol dehydrogenase: Swoo_2241; acetaldehyde/propanal dehydrogenase: Swoo_1391.
8) New starting compound: 4-Methylcatechol <=> 2-Hydroxy-5-methyl-cis,cis-muconic semialdehyde. Reaction R05295. No gene is listed for this step.

Name of this pathway: Metabolic pathways - Shewanella woodyi
KEGG pathway swd01100
